Gut microbiome atlas model msp_0474: Pentose phosphate pathway
Organism: Dakarella massiliensis (metagenomic species pangenome msp_0474)
9 reactions.
The model file names no subsystems; reactions are grouped by the subsystem or pathway that their identifiers have in BiGG, VMH, KEGG or MetaCyc, so a group may be only a fragment of its pathway.

1. D-Ribose 1,5-phosphomutase (rxn00778), EC 5.4.2.2, 5.4.2.7
   Ribose 1-phosphate ⇌ ribose-5-phosphate  (cytosol)

2. ATP:D-ribose-5-phosphate pyrophosphotransferase (rxn00770), EC 2.7.6.1
   ATP + ribose-5-phosphate → AMP + PRPP  (cytosol)

3. D-Ribose-5-phosphate ketol-isomerase (rxn00777), EC 5.3.1.6
   ribose-5-phosphate ⇌ D-Ribulose5-phosphate  (cytosol)

4. D-Ribulose-5-phosphate 3-epimerase (rxn01116), EC 5.1.3.1
   D-Ribulose5-phosphate ⇌ D-Xylulose5-phosphate  (cytosol)

5. 2-Deoxy-D-ribose-5-phosphate acetaldehyde-lyase (rxn00784), EC 4.1.2.4
   deoxyribose-5-phosphate ⇌ Acetaldehyde + Glyceraldehyde3-phosphate  (cytosol)

6. Sedoheptulose-7-phosphate:D-glyceraldehyde-3-phosphate (rxn01200), EC 2.2.1.1
   Glyceraldehyde3-phosphate + Sedoheptulose7-phosphate → ribose-5-phosphate + D-Xylulose5-phosphate  (cytosol)

7. Sedoheptulose-7-phosphate:D-glyceraldehyde-3-phosphate (rxn01333), EC 2.2.1.2
   Glyceraldehyde3-phosphate + Sedoheptulose7-phosphate ⇌ D-fructose-6-phosphate + D-Erythrose4-phosphate  (cytosol)

8. D-gluconate:NADP+ oxidoreductase (rxn01277), EC 1.1.1.215
   NADPH + H+ + 2-Dehydro-D-gluconate → NADP + GLCN  (cytosol)

9. glycerate kinase (rxn08647), EC 2.7.1.31
   ATP + Glycerate → ADP + 2-Phospho-D-glycerate  (cytosol)